# Metabolic pathways - Pectobacterium parmentieri WPP163 (part 8 of 9)
KEGG pathway pwa01100
Organism: Pectobacterium parmentieri WPP163 (Prokaryotes > Bacteria > Enterobacteria > Pectobacterium)
The steps and any description are KEGG's general ones. This genome's genes are matched to them by orthology.

Further reactions:
* 3-Dehydro-L-gulonate <=> (4R,5S)-4,5,6-Trihydroxy-2,3-dioxohexanoate. 3-Dehydro-L-gulonate + NAD+ <=> (4R,5S)-4,5,6-Trihydroxy-2,3-dioxohexanoate + NADH + H+ (R02637, EC 1.1.1.130). Catalysed by 3-dehydro-L-gulonate 2-dehydrogenase: Pecwa_3889.
* 3-Dehydro-L-gulonate <=> (4R,5S)-4,5,6-Trihydroxy-2,3-dioxohexanoate. 3-Dehydro-L-gulonate + NADP+ <=> (4R,5S)-4,5,6-Trihydroxy-2,3-dioxohexanoate + NADPH + H+ (R02639, EC 1.1.1.130). Catalysed by 3-dehydro-L-gulonate 2-dehydrogenase: Pecwa_3889.
* 3-Dehydro-L-gulonate <=> 3-Dehydro-L-gulonate 6-phosphate. 3-Dehydro-L-gulonate + ATP <=> 3-Dehydro-L-gulonate 6-phosphate + ADP (R07127, EC 2.7.1.53). Catalysed by L-xylulokinase: Pecwa_3892.
* L-Xylulose <=> L-Xylulose 5-phosphate. ATP + L-Xylulose <=> ADP + L-Xylulose 5-phosphate (R01901, EC 2.7.1.53). Catalysed by L-xylulokinase: Pecwa_3892.
* L-Xylulose <=> L-Xylulose 1-phosphate. ATP + L-Xylulose <=> ADP + L-Xylulose 1-phosphate (R01902, EC 2.7.1.5). Catalysed by rhamnulokinase: Pecwa_0499.
* L-Xylulose 1-phosphate <=> Glycolaldehyde. L-Xylulose 1-phosphate <=> Glycerone phosphate + Glycolaldehyde (R01785, EC 4.1.2.19). Catalysed by rhamnulose-1-phosphate aldolase: Pecwa_0497.
* L-Arabinose <=> L-Ribulose (R01761, EC 5.3.1.4). Catalysed by L-arabinose isomerase: Pecwa_2327.
* O-Succinyl-L-homoserine <=> 2-Oxobutanoate. O-Succinyl-L-homoserine + H2O <=> 2-Oxobutanoate + Succinate + Ammonia (R00999, EC 2.5.1.48). Catalysed by cystathionine gamma-synthase: Pecwa_0189.
* O-Succinyl-L-homoserine <=> L-Homocysteine. O-Succinyl-L-homoserine + Hydrogen sulfide <=> L-Homocysteine + Succinate (R01288, EC 2.5.1.48). Catalysed by cystathionine gamma-synthase: Pecwa_0189.
* 3-Hydroxyanthranilate <=> Cinnavalininate. 2 3-Hydroxyanthranilate + 4 Oxygen <=> Cinnavalininate + 2 Superoxide + 2 Hydrogen peroxide + 2 H+ (R02670, EC 1.11.1.21). Catalysed by catalase-peroxidase: Pecwa_2689.
* Nicotinate D-ribonucleotide <=> Nicotinate. Nicotinate D-ribonucleotide + Diphosphate + ADP + Orthophosphate <=> Nicotinate + 5-Phospho-alpha-D-ribose 1-diphosphate + ATP + H2O + H+ (R01724, EC 6.3.4.21). Catalysed by nicotinate phosphoribosyltransferase: Pecwa_2058.
* Nicotinate <=> Nicotinamide. Nicotinamide + H2O <=> Nicotinate + Ammonia (R01268, EC 3.5.1.19). Catalysed by nicotinamidase/pyrazinamidase: Pecwa_2264.
* Nicotinate D-ribonucleotide <=> Deamino-NAD+. Deamino-NAD+ + H2O <=> AMP + Nicotinate D-ribonucleotide (R03004, EC 3.6.1.22, 3.6.1.9). Catalysed by NAD+ diphosphatase: Pecwa_0222; nucleoside triphosphate diphosphatase: Pecwa_3547.
* Nicotinate D-ribonucleotide <=> Nicotinate D-ribonucleoside. Nicotinate D-ribonucleotide + H2O <=> Nicotinate D-ribonucleoside + Orthophosphate (R03346, EC 3.1.3.5). Catalysed by 5'-nucleotidase / UDP-sugar diphosphatase: Pecwa_3228.
* Nicotinate D-ribonucleoside <=> Nicotinate. Nicotinate D-ribonucleoside + Orthophosphate <=> Nicotinate + alpha-D-Ribose 1-phosphate + H+ (R02295, EC 2.4.2.1). Catalysed by purine-nucleoside phosphorylase: Pecwa_0824.
* NAD+ <=> NADP+. ATP + NAD+ <=> ADP + NADP+ (R00104, EC 2.7.1.23). Catalysed by NAD+ kinase: Pecwa_0964.
* NAD+ <=> NADP+. NADPH + NAD+ <=> NADP+ + NADH (R00112, EC 1.6.1.1). Catalysed by NAD(P) transhydrogenase: Pecwa_0194.
* NAD+ <=> Nicotinamide. NAD+ + Histone N6-acetyl-L-lysine + H2O <=> Nicotinamide + Histone-L-lysine + O-Acetyl-ADP-ribose + H+ (R10633, EC 2.3.1.286). Catalysed by NAD-dependent protein deacetylase/lipoamidase: Pecwa_2781.
* NAD+ <=> Nicotinamide. NAD+ + Protein N6-acetyl-L-lysine + H2O <=> Nicotinamide + Protein lysine + O-Acetyl-ADP-ribose + H+ (R10634, EC 2.3.1.286). Catalysed by NAD-dependent protein deacetylase/lipoamidase: Pecwa_2781.
* NAD+ <=> NADP+. NADPH + NAD+ + H+ <=> NADP+ + NADH + H+ (R13176, EC 7.1.1.1). Catalysed by proton-translocating NAD(P)+ transhydrogenase subunit alpha: Pecwa_2401; proton-translocating NAD(P)+ transhydrogenase subunit beta: Pecwa_2400.
* dGDP <=> dGTP. dGTP + Pyruvate <=> dGDP + Phosphoenolpyruvate (R01858, EC 2.7.1.40). Catalysed by pyruvate kinase: Pecwa_2114, Pecwa_2744, Pecwa_3622.
* dGDP <=> dGMP. ATP + dGMP <=> ADP + dGDP (R02090, EC 2.7.4.8). Catalysed by guanylate kinase: Pecwa_4492.
* dCDP <=> dCMP. ATP + dCMP <=> ADP + dCDP (R01665, EC 2.7.4.25). Catalysed by CMP/dCMP kinase: Pecwa_2002.
* L-Galactonate <=> D-Tagaturonate. L-Galactonate + NAD+ <=> D-Tagaturonate + NADH + H+ (R12146, EC 1.1.1.414). Catalysed by L-galactonate 5-dehydrogenase: Pecwa_0065.
* L-Alanine <=> D-Alanine (R00401, EC 5.1.1.1). Catalysed by alanine racemase: Pecwa_3637.
* L-Arginine <=> D-Arginine (R00567, EC 5.1.1.10). Catalysed by amino-acid racemase: Pecwa_3160.
* D-Arginine <=> 5-Guanidino-2-oxopentanoate. D-Arginine + 2-Oxo acid <=> 5-Guanidino-2-oxopentanoate + D-Amino acid (R02924, EC 2.6.1.21). Catalysed by D-alanine transaminase: Pecwa_1405.
* Indole <=> L-Tryptophan. L-Serine + Indole <=> L-Tryptophan + H2O (R00674, EC 4.2.1.20). Catalysed by tryptophan synthase alpha chain: Pecwa_2301; tryptophan synthase beta chain: Pecwa_2302.
* Pyridoxal phosphate <=> Pyridoxamine phosphate. Pyridoxamine phosphate + H2O + Oxygen <=> Pyridoxal phosphate + Ammonia + Hydrogen peroxide (R00277, EC 1.4.3.5). Catalysed by pyridoxamine 5'-phosphate oxidase: Pecwa_2662.
* Pyridoxamine phosphate <=> Pyridoxamine. ATP + Pyridoxamine <=> ADP + Pyridoxamine phosphate (R02493, EC 2.7.1.35). Catalysed by pyridoxine kinase: Pecwa_2660.
* D-Gluconic acid <=> D-Glucono-1,5-lactone. D-Glucono-1,5-lactone + H2O <=> D-Gluconic acid (R01519, EC 3.1.1.17). Catalysed by gluconolactonase: Pecwa_3888.
* D-Gluconic acid <=> 6-Phospho-D-gluconate. ATP + D-Gluconic acid <=> ADP + 6-Phospho-D-gluconate (R01737, EC 2.7.1.12). Catalysed by gluconokinase: Pecwa_2769.
* 2-Dehydro-3-deoxy-D-gluconate <=> (4S)-4,6-Dihydroxy-2,5-dioxohexanoate. 2-Dehydro-3-deoxy-D-gluconate + NAD+ <=> (4S)-4,6-Dihydroxy-2,5-dioxohexanoate + NADH + H+ (R01542, EC 1.1.1.127). Catalysed by 2-dehydro-3-deoxy-D-gluconate 5-dehydrogenase: Pecwa_2202.
* O-Phospho-L-serine <=> L-Cysteine. O-Phospho-L-serine + Hydrogen sulfide <=> L-Cysteine + Orthophosphate (R07274, EC 2.5.1.47). Catalysed by cysteine synthase: Pecwa_3256.
* Thiamine <=> Thiamin monophosphate. ATP + Thiamine <=> ADP + Thiamin monophosphate (R02134, EC 2.7.1.89). Catalysed by thiamine kinase: Pecwa_2795.
* Thymine <=> Thymidine. Thymidine + Orthophosphate <=> Thymine + 2-Deoxy-D-ribose 1-phosphate (R01570, EC 2.4.2.2, 2.4.2.4). Catalysed by thymidine phosphorylase: Pecwa_0822; purine/pyrimidine-nucleoside phosphorylase: Pecwa_3312.
* Thymidine <=> dTMP. ATP + Thymidine <=> ADP + dTMP (R01567, EC 2.7.1.21). Catalysed by thymidine kinase: Pecwa_2283.
* dTTP <=> dTMP. dTTP + H2O <=> dTMP + Diphosphate (R11323, EC 3.6.1.9, 3.6.1.-). Catalysed by nucleoside triphosphate diphosphatase: Pecwa_3547; nucleoside triphosphate pyrophosphatase: Pecwa_0266.
* dTMP <=> Thymine. dTMP + H2O <=> Thymine + 2-Deoxy-D-ribose 1-phosphate (R12956, EC 3.2.2.10). Catalysed by pyrimidine/purine-5'-nucleotide nucleosidase: Pecwa_3373.
* Thymidine <=> dTMP. dTMP + H2O <=> Thymidine + Orthophosphate (R01569, EC 3.1.3.5, 3.1.3.89). Catalysed by 5'-deoxynucleotidase: Pecwa_1489; 5'-nucleotidase / UDP-sugar diphosphatase: Pecwa_3228.
* 7,8-Diaminononanoate <=> 8-Amino-7-(carboxyamino)nonanoate. 7,8-Diaminononanoate + CO2 <=> 8-Amino-7-(carboxyamino)nonanoate (R12933, EC 6.3.3.3). Catalysed by dethiobiotin synthetase: Pecwa_2346, Pecwa_2961.
* 3-Hydroxypimeloyl-CoA <=> 3-Oxopimeloyl-CoA. 3-Hydroxypimeloyl-CoA + NAD+ <=> 3-Oxopimeloyl-CoA + NADH + H+ (R05305, EC 1.1.1.35). Catalysed by 3-hydroxyacyl-CoA dehydrogenase / enoyl-CoA hydratase / 3-hydroxybutyryl-CoA epimerase: Pecwa_1444; 3-hydroxyacyl-CoA dehydrogenase / enoyl-CoA hydratase / 3-hydroxybutyryl-CoA epimerase / enoyl-CoA isomerase: Pecwa_4234.
* 3-Oxopimeloyl-CoA <=> Glutaryl-CoA. 3-Oxopimeloyl-CoA + CoA <=> Glutaryl-CoA + Acetyl-CoA (R05586, EC 2.3.1.16). Catalysed by acetyl-CoA acyltransferase: Pecwa_1443, Pecwa_4235.
* Biotin <=> Biotinyl-5'-AMP. ATP + Biotin <=> Diphosphate + Biotinyl-5'-AMP (R01074, EC 6.3.4.15). Catalysed by BirA family transcriptional regulator, biotin operon repressor / biotin---[acetyl-CoA-carboxylase] ligase: Pecwa_0201.
* Biotinyl-5'-AMP <=> Holo-[carboxylase]. Biotinyl-5'-AMP + Apo-[carboxylase] <=> AMP + Holo-[carboxylase] (R05145, EC 6.3.4.15). Catalysed by BirA family transcriptional regulator, biotin operon repressor / biotin---[acetyl-CoA-carboxylase] ligase: Pecwa_0201.
* Allantoate <=> (S)-Ureidoglycine. Allantoate + H2O <=> (S)-Ureidoglycine + Ammonia + CO2 (R02423, EC 3.5.3.9). Catalysed by allantoate deiminase: Pecwa_3464.
* Urea <=> Urea-1-carboxylate. ATP + Urea + HCO3- <=> ADP + Orthophosphate + Urea-1-carboxylate (R00774, EC 6.3.4.6). Catalysed by urea/guanidine carboxylase: Pecwa_2502, Pecwa_2680.
* Urea-1-carboxylate <=> CO2. Urea-1-carboxylate + H2O <=> 2 CO2 + 2 Ammonia (R00005, EC 3.5.1.54). Catalysed by allophanate hydrolase: Pecwa_2503.
* HCO3- <=> CO2. HCO3- + H+ <=> CO2 + H2O (R10092, EC 4.2.1.1). Catalysed by carbonic anhydrase: Pecwa_1155; carbonic anhydrase: Pecwa_0242.
* (S)-Ureidoglycine <=> Glycine. (S)-Ureidoglycine + Glyoxylate <=> Glycine + Oxalureate (R10908, EC 2.6.1.112). Catalysed by (S)-ureidoglycine---glyoxylate transaminase: Pecwa_3465.
* ADP-glucose <=> alpha-Maltose 1-phosphate. ADP-glucose + D-Glucose 1-phosphate <=> ADP + alpha-Maltose 1-phosphate (R11530, EC 2.4.1.342). Catalysed by alpha-maltose-1-phosphate synthase: Pecwa_0592.
* Maltose <=> D-Glucose. Maltose + H2O <=> 2 D-Glucose (R00028, EC 3.2.1.20). Catalysed by alpha-glucosidase: Pecwa_2626.
* Maltose <=> D-Glucose. Amylose + n D-Glucose <=> n Maltose (R05196, EC 2.4.1.25). Catalysed by 4-alpha-glucanotransferase: Pecwa_4120.
* Tetrahydrobiopterin <=> 7,8-Dihydrobiopterin. Tetrahydrobiopterin + NADP+ <=> 7,8-Dihydrobiopterin + NADPH + H+ (R11765, EC 1.5.1.3). Catalysed by dihydrofolate reductase: Pecwa_3836.
* Naringenin <=> Naringenin 7-O-beta-D-glucoside. Naringenin 7-O-beta-D-glucoside + H2O <=> Naringenin + beta-D-Glucose (R13081, EC 3.2.1.21). Catalysed by beta-glucosidase: Pecwa_2915.
* L-2,4-Diaminobutanoate <=> 1,3-Diaminopropane. L-2,4-Diaminobutanoate <=> 1,3-Diaminopropane + CO2 (R07650, EC 4.1.1.86). Catalysed by L-2,4-diaminobutyrate decarboxylase: Pecwa_2354.
* (S)-4-Hydroxymandelonitrile <=> Dhurrin. Dhurrin + H2O <=> (S)-4-Hydroxymandelonitrile + beta-D-Glucose (R10035, EC 3.2.1.21). Catalysed by beta-glucosidase: Pecwa_2915.
* Reduced FMN <=> FMN. Reduced FMN + NADP+ <=> FMN + NADPH + H+ (R05706, EC 1.5.1.39). Catalysed by FMN reductase [NAD(P)H]: Pecwa_0381.
* Reduced FMN <=> Prenylated FMNH2. Dimethylallyl phosphate + Reduced FMN <=> Prenylated FMNH2 + Orthophosphate (R11225, EC 2.5.1.129). Catalysed by flavin prenyltransferase: Pecwa_1472.
* L-Ribulose 5-phosphate <=> L-Ribulose. ATP + L-Ribulose <=> ADP + L-Ribulose 5-phosphate (R02439, EC 2.7.1.16). Catalysed by L-ribulokinase: Pecwa_2328.
* S-(Hydroxymethyl)glutathione <=> S-Formylglutathione. S-(Hydroxymethyl)glutathione + NAD+ <=> S-Formylglutathione + NADH + H+ (R06983, EC 1.1.1.284). Catalysed by S-(hydroxymethyl)glutathione dehydrogenase / alcohol dehydrogenase: Pecwa_1938.
* S-Formylglutathione <=> Formate. S-Formylglutathione + H2O <=> Formate + Glutathione (R00527, EC 3.1.2.12). Catalysed by S-formylglutathione hydrolase: Pecwa_1937.
* 5-Oxoproline <=> L-Glutamate. ATP + 5-Oxoproline + 2 H2O <=> ADP + Orthophosphate + L-Glutamate (R00251, EC 3.5.2.9). Catalysed by 5-oxoprolinase (ATP-hydrolysing) subunit A: Pecwa_3108; 5-oxoprolinase (ATP-hydrolysing) subunit B: Pecwa_3110; 5-oxoprolinase (ATP-hydrolysing) subunit C: Pecwa_3109.
* Propanoate <=> Propanoyl-CoA. ATP + Propanoate + CoA <=> AMP + Diphosphate + Propanoyl-CoA (R00925, EC 6.2.1.1). Catalysed by acetyl-CoA synthetase: Pecwa_0914.
* Propanoate <=> Propanoyl phosphate. ATP + Propanoate <=> ADP + Propanoyl phosphate (R01353, EC 2.7.2.1, 2.7.2.15). Catalysed by acetate kinase: Pecwa_1484; propionate kinase: Pecwa_4098.
* D-Galactosamine 6-phosphate <=> D-Tagatose 6-phosphate. D-Galactosamine 6-phosphate + H2O <=> D-Tagatose 6-phosphate + Ammonia (R08365, EC 3.5.99.-). Catalysed by D-galactosamine 6-phosphate deaminase/isomerase: Pecwa_2392.
* D-Tagatose 6-phosphate <=> D-Tagatose 1,6-bisphosphate. D-Tagatose 6-phosphate + ATP <=> D-Tagatose 1,6-bisphosphate + ADP (R03236, EC 2.7.1.11). Catalysed by 6-phosphofructokinase 1: Pecwa_0138, Pecwa_2252.
* D-Tagatose 1,6-bisphosphate <=> D-Glyceraldehyde 3-phosphate. D-Tagatose 1,6-bisphosphate <=> Glycerone phosphate + D-Glyceraldehyde 3-phosphate (R01069, EC 4.1.2.40). Catalysed by tagatose 1,6-diphosphate aldolase GatY/KbaY: Pecwa_2393; D-tagatose-1,6-bisphosphate aldolase subunit GatZ/KbaZ: Pecwa_2386.
* D-Tagatose 6-phosphate <=> D-Tagatose 1,6-bisphosphate. CTP + D-Tagatose 6-phosphate <=> CDP + D-Tagatose 1,6-bisphosphate (R03237, EC 2.7.1.11). Catalysed by 6-phosphofructokinase 1: Pecwa_0138, Pecwa_2252.
* D-Tagatose 6-phosphate <=> D-Tagatose 1,6-bisphosphate. UTP + D-Tagatose 6-phosphate <=> UDP + D-Tagatose 1,6-bisphosphate (R03238, EC 2.7.1.11). Catalysed by 6-phosphofructokinase 1: Pecwa_0138, Pecwa_2252.
* D-Tagatose 6-phosphate <=> D-Tagatose 1,6-bisphosphate. ITP + D-Tagatose 6-phosphate <=> IDP + D-Tagatose 1,6-bisphosphate (R03239, EC 2.7.1.11). Catalysed by 6-phosphofructokinase 1: Pecwa_0138, Pecwa_2252.
* myo-Inositol 4-phosphate <=> myo-Inositol. myo-Inositol 4-phosphate + H2O <=> myo-Inositol + Orthophosphate (R01186, EC 3.1.3.25). Catalysed by myo-inositol-1(or 4)-monophosphatase: Pecwa_1241.
* Agmatine <=> N-Carbamoylputrescine. Agmatine + H2O <=> N-Carbamoylputrescine + Ammonia (R01416, EC 3.5.3.12). Catalysed by agmatine deiminase: Pecwa_0168.
* N-Carbamoylputrescine <=> Putrescine. N-Carbamoylputrescine + H2O <=> Putrescine + CO2 + Ammonia (R01152, EC 3.5.1.53). Catalysed by N-carbamoylputrescine amidase: Pecwa_0167.
* 4-Aminobutyraldehyde <=> 4-Aminobutanoate. 4-Aminobutyraldehyde + NAD+ + H2O <=> 4-Aminobutanoate + NADH + H+ (R02549, EC 1.2.1.19). Catalysed by aminobutyraldehyde dehydrogenase: Pecwa_1818.
* Putrescine <=> N-Acetylputrescine. Acetyl-CoA + Putrescine <=> CoA + N-Acetylputrescine (R01154, EC 2.3.1.57). Catalysed by diamine N-acetyltransferase: Pecwa_3190.
* Putrescine <=> 4-Aminobutyraldehyde. Putrescine + 2-Oxoglutarate <=> 4-Aminobutyraldehyde + L-Glutamate (R01155, EC 2.6.1.82). Catalysed by putrescine aminotransferase: Pecwa_1819.
* 3,4-Dihydroxymandelaldehyde <=> 3,4-Dihydroxyphenylethyleneglycol. 3,4-Dihydroxyphenylethyleneglycol + NAD+ <=> 3,4-Dihydroxymandelaldehyde + NADH + H+ (R04880, EC 1.1.1.1). Catalysed by S-(hydroxymethyl)glutathione dehydrogenase / alcohol dehydrogenase: Pecwa_1938; acetaldehyde dehydrogenase / alcohol dehydrogenase: Pecwa_2284; alcohol dehydrogenase, propanol-preferring: Pecwa_1288.
* L-Glutamate 5-semialdehyde <=> L-Glutamate. L-Glutamate 5-semialdehyde + NAD+ + H2O <=> L-Glutamate + NADH + H+ (R00245, EC 1.2.1.88). Catalysed by RHH-type transcriptional regulator, proline utilization regulon repressor / proline dehydrogenase / delta 1-pyrroline-5-carboxylate dehydrogenase: Pecwa_4209.
* 3'-Phosphoadenylyl sulfate <=> Adenylyl sulfate. 3'-Phosphoadenylyl sulfate + H2O <=> Adenylyl sulfate + Orthophosphate (R00508, EC 3.1.3.7). Catalysed by 3'(2'), 5'-bisphosphate nucleotidase: Pecwa_3580.
* D-Galactose <=> D-Tagatose (R13545, EC 5.3.1.4). Catalysed by L-arabinose isomerase: Pecwa_2327.
* UDP-L-arabinose <=> UDP-L-arabinofuranose (R09009, EC 5.4.99.9). Catalysed by UDP-galactopyranose mutase: Pecwa_3019.
* Lactose <=> alpha-D-Glucose + D-Galactose. Lactose + H2O <=> alpha-D-Glucose + D-Galactose (R01678, EC 3.2.1.23). Catalysed by beta-galactosidase: Pecwa_1768.
* Raffinose <=> Sucrose. Raffinose + H2O <=> D-Galactose + Sucrose (R01103, EC 3.2.1.22). Catalysed by alpha-galactosidase: Pecwa_0847.
* Raffinose <=> Melibiose. Raffinose + H2O <=> Melibiose + D-Fructose (R02410, EC 3.2.1.26). Catalysed by beta-fructofuranosidase: Pecwa_0392.
* Melibiose <=> D-Glucose. Melibiose + H2O <=> D-Galactose + D-Glucose (R01101, EC 3.2.1.22). Catalysed by alpha-galactosidase: Pecwa_0847.
* Stachyose <=> D-Gal alpha 1->6D-Gal alpha 1->6D-Glucose. Stachyose + H2O <=> D-Gal alpha 1->6D-Gal alpha 1->6D-Glucose + D-Fructose (R03635, EC 3.2.1.26). Catalysed by beta-fructofuranosidase: Pecwa_0392.
* D-Gal alpha 1->6D-Gal alpha 1->6D-Glucose <=> D-Galactose. D-Gal alpha 1->6D-Gal alpha 1->6D-Glucose + H2O <=> D-Galactose + Melibiose (R05549, EC 3.2.1.22). Catalysed by alpha-galactosidase: Pecwa_0847.
* Raffinose <=> Stachyose. Stachyose + H2O <=> Raffinose + D-Galactose (R03634, EC 3.2.1.22). Catalysed by alpha-galactosidase: Pecwa_0847.
* sn-Glycerol 3-phosphate <=> Glycerone phosphate. sn-Glycerol 3-phosphate + NAD+ <=> Glycerone phosphate + NADH + H+ (R00842, EC 1.1.1.94). Catalysed by glycerol-3-phosphate dehydrogenase (NAD(P)+): Pecwa_4362.
* sn-Glycerol 3-phosphate <=> Glycerone phosphate. sn-Glycerol 3-phosphate + NADP+ <=> Glycerone phosphate + NADPH + H+ (R00844, EC 1.1.1.94). Catalysed by glycerol-3-phosphate dehydrogenase (NAD(P)+): Pecwa_4362.
* sn-Glycerol 3-phosphate <=> Glycerol. ATP + Glycerol <=> ADP + sn-Glycerol 3-phosphate (R00847, EC 2.7.1.30). Catalysed by glycerol kinase: Pecwa_0174.
* sn-Glycerol 3-phosphate <=> Glycerone phosphate. sn-Glycerol 3-phosphate + FAD <=> Glycerone phosphate + FADH2 (R00848, EC 1.1.5.3). Catalysed by glycerol-3-phosphate dehydrogenase: Pecwa_4129.
* sn-Glycerol 3-phosphate <=> 1-Acyl-sn-glycerol 3-phosphate. Acyl phosphate + sn-Glycerol 3-phosphate <=> 1-Acyl-sn-glycerol 3-phosphate + Orthophosphate (R12241, EC 2.3.1.275). Catalysed by acyl phosphate:glycerol-3-phosphate acyltransferase: Pecwa_3570.
* 1-Organyl-2-lyso-sn-glycero-3-phosphocholine <=> 1-Radyl-2-acyl-sn-glycero-3-phosphocholine. 1-Radyl-2-acyl-sn-glycero-3-phosphocholine + H2O <=> 1-Organyl-2-lyso-sn-glycero-3-phosphocholine + Carboxylate (R07387, EC 3.1.1.4). Catalysed by phospholipase A1/A2: Pecwa_4155.
* 1,2-Diacyl-sn-glycerol <=> Phosphatidate. ATP + 1,2-Diacyl-sn-glycerol <=> ADP + Phosphatidate (R02240, EC 2.7.1.107). Catalysed by diacylglycerol kinase (ATP): Pecwa_0732.
* N-Acetyl-D-glucosamine 6-phosphate <=> D-Glucosamine 6-phosphate. N-Acetyl-D-glucosamine 6-phosphate + H2O <=> D-Glucosamine 6-phosphate + Acetate (R02059, EC 3.5.1.25). Catalysed by N-acetylglucosamine-6-phosphate deacetylase: Pecwa_3129.
* N-Acetyl-D-glucosamine 6-phosphate <=> N-Acetylmuramic acid 6-phosphate. (R)-Lactate + N-Acetyl-D-glucosamine 6-phosphate <=> N-Acetylmuramic acid 6-phosphate + H2O (R08555, EC 4.2.1.126). Catalysed by N-acetylmuramic acid 6-phosphate etherase: Pecwa_1219.
* 3-(Methylthio)propanoate <=> 1,2-Dihydroxy-5-(methylthio)pent-1-en-3-one. 1,2-Dihydroxy-5-(methylthio)pent-1-en-3-one + Oxygen <=> 3-(Methylthio)propanoate + Formate + CO (R07363, EC 1.13.11.53). Catalysed by 1,2-dihydroxy-3-keto-5-methylthiopentene dioxygenase: Pecwa_1549, Pecwa_3455.
* Ethylene glycol <=> Glycolaldehyde. Ethylene glycol + NAD+ <=> Glycolaldehyde + NADH + H+ (R01781, EC 1.1.1.77). Catalysed by lactaldehyde reductase: Pecwa_0837.
* Phytic acid <=> Inositol 1,2,3,5,6-pentakisphosphate. Phytic acid + H2O <=> Inositol 1,2,3,5,6-pentakisphosphate + Orthophosphate (R03372, EC 3.1.3.26). Catalysed by 4-phytase / acid phosphatase: Pecwa_4189.
* Lactosylceramide <=> Globotriaosylceramide. H2O + Globotriaosylceramide <=> D-Galactose + Lactosylceramide (R05961, EC 3.2.1.22). Catalysed by alpha-galactosidase: Pecwa_0847.
* Pectate <=> D-Galacturonate. Pectate + H2O <=> D-Galacturonate + Pectate (R01982, EC 3.2.1.15). Catalysed by polygalacturonase: Pecwa_3321.
* Pectate <=> 4-(4-Deoxy-alpha-D-gluc-4-enuronosyl)-D-galacturonate. Pectate <=> 4-(4-Deoxy-alpha-D-gluc-4-enuronosyl)-D-galacturonate + Pectate (R02361, EC 4.2.2.2, 4.2.2.9). Catalysed by pectate lyase: Pecwa_2511, Pecwa_4035, Pecwa_4036, Pecwa_4037; pectate disaccharide-lyase: Pecwa_2201; pectate disaccharide-lyase: Pecwa_4562.
* 4-(4-Deoxy-alpha-D-gluc-4-enuronosyl)-D-galacturonate <=> 5-Dehydro-4-deoxy-D-glucuronate. 4-(4-Deoxy-alpha-D-gluc-4-enuronosyl)-D-galacturonate <=> 2 5-Dehydro-4-deoxy-D-glucuronate (R04382, EC 4.2.2.6). Catalysed by oligogalacturonide lyase: Pecwa_2176.
* 5-Dehydro-4-deoxy-D-glucuronate <=> (4S)-4,6-Dihydroxy-2,5-dioxohexanoate (R04383, EC 5.3.1.17). Catalysed by 4-deoxy-L-threo-5-hexosulose-uronate ketol-isomerase: Pecwa_2203, Pecwa_4107.
* Digalacturonate <=> 4-Deoxy-L-threo-hex-4-enopyranuronate. Digalacturonate <=> 4-Deoxy-L-threo-hex-4-enopyranuronate + D-Galacturonate (R13198, EC 4.2.2.6). Catalysed by oligogalacturonide lyase: Pecwa_2176.
* 4-Deoxy-L-threo-hex-4-enopyranuronate <=> 5-Dehydro-4-deoxy-D-glucuronate (R13196, EC 4.2.99.25). Catalysed by unsaturated pyranuronate lyase: Pecwa_2204.
* CDP-diacylglycerol <=> Phosphatidylglycerophosphate. CDP-diacylglycerol + sn-Glycerol 3-phosphate <=> CMP + Phosphatidylglycerophosphate (R01801, EC 2.7.8.5). Catalysed by CDP-diacylglycerol---glycerol-3-phosphate 3-phosphatidyltransferase: Pecwa_1596.
* Phosphatidylglycerophosphate <=> Phosphatidylglycerol. Phosphatidylglycerophosphate + H2O <=> Phosphatidylglycerol + Orthophosphate (R02029, EC 3.1.3.27). Catalysed by phosphatidylglycerophosphatase B: Pecwa_2652.
* Cardiolipin <=> Phosphatidylglycerol. 2 Phosphatidylglycerol <=> Cardiolipin + Glycerol (R07390, EC 2.7.8.-). Catalysed by cardiolipin synthase A/B: Pecwa_2292.
* D-Glucose 6-phosphate <=> D-Glucose. ATP + D-Glucose <=> ADP + D-Glucose 6-phosphate (R00299, EC 2.7.1.2). Catalysed by glucokinase: Pecwa_3057.
* D-Glucose 6-phosphate <=> D-Fructose 6-phosphate (R00771, EC 5.3.1.9). Catalysed by glucose-6-phosphate isomerase: Pecwa_3946.
* D-Ornithine <=> 5-Amino-2-oxopentanoic acid. D-Ornithine + 2-Oxo acid <=> 5-Amino-2-oxopentanoic acid + D-Amino acid (R02459, EC 2.6.1.21). Catalysed by D-alanine transaminase: Pecwa_1405.
* Lactosylceramide <=> Glucosylceramide. Lactosylceramide + H2O <=> Glucosylceramide + D-Galactose (R03355, EC 3.2.1.23). Catalysed by beta-galactosidase: Pecwa_1768.
* Glutathione <=> Cys-Gly. Glutathione + H2O <=> Cys-Gly + L-Glutamate (R00494, EC 3.4.19.13). Catalysed by gamma-glutamyltranspeptidase / glutathione hydrolase: Pecwa_0068.
* Cys-Gly <=> Glycine + L-Cysteine. Cys-Gly + H2O <=> L-Cysteine + Glycine (R00899, EC 3.4.11.1, 3.4.11.2, 3.4.11.23, 3.4.13.-). Catalysed by leucyl aminopeptidase: Pecwa_0444; aminopeptidase N: Pecwa_2060; dipeptidase D: Pecwa_3437; PepB aminopeptidase: Pecwa_1251.
* Glutathione <=> (5-L-Glutamyl)-L-amino acid. Glutathione + L-Amino acid <=> Cys-Gly + (5-L-Glutamyl)-L-amino acid (R01262, EC 2.3.2.2). Catalysed by gamma-glutamyltranspeptidase / glutathione hydrolase: Pecwa_0068.
* Glutathione <=> R-S-Glutathione. RX + Glutathione <=> Halide + R-S-Glutathione (R03522, EC 2.5.1.18). Catalysed by glutathione S-transferase: Pecwa_1174, Pecwa_1936, Pecwa_1946, Pecwa_2659, Pecwa_2921.
* R-S-Glutathione <=> R-S-Cysteinylglycine. R-S-Glutathione + H2O <=> R-S-Cysteinylglycine + L-Glutamate (R03916, EC 2.3.2.2). Catalysed by gamma-glutamyltranspeptidase / glutathione hydrolase: Pecwa_0068.
* R-S-Cysteinylglycine <=> S-Substituted L-cysteine. R-S-Cysteinylglycine + H2O <=> S-Substituted L-cysteine + Glycine (R04951, EC 3.4.11.1, 3.4.11.2, 3.4.11.23, 3.4.13.-). Catalysed by leucyl aminopeptidase: Pecwa_0444; aminopeptidase N: Pecwa_2060; dipeptidase D: Pecwa_3437; PepB aminopeptidase: Pecwa_1251.
* Glutathione disulfide <=> Glutathione. 2 Glutathione + NADP+ <=> Glutathione disulfide + NADPH + H+ (R00115, EC 1.8.1.7). Catalysed by glutathione reductase (NADPH): Pecwa_4471.
* Glutathione <=> 5-Oxoproline + Cys-Gly. Glutathione <=> Cys-Gly + 5-Oxoproline (R11861, EC 4.3.2.7). Catalysed by glutathione-specific gamma-glutamylcyclotransferase: Pecwa_2571.
* Glutathione disulfide <=> Glutathione. Hydrogen peroxide + 2 Glutathione <=> Glutathione disulfide + 2 H2O (R00274, EC 1.11.1.9). Catalysed by glutathione peroxidase: Pecwa_2774.
* 4-Hydroxy-2-oxoglutarate <=> Glyoxylate. 4-Hydroxy-2-oxoglutarate <=> Pyruvate + Glyoxylate (R00470, EC 4.1.3.42). Catalysed by 2-dehydro-3-deoxyphosphogluconate aldolase / (4S)-4-hydroxy-2-oxoglutarate aldolase: Pecwa_2117.
* L-Asparagine <=> L-Aspartate. ATP + L-Aspartate + Ammonia <=> AMP + Diphosphate + L-Asparagine (R00483, EC 6.3.1.1). Catalysed by aspartate--ammonia ligase: Pecwa_4535.
* L-Asparagine <=> L-Aspartate. L-Asparagine + H2O <=> L-Aspartate + Ammonia (R00485, EC 3.5.1.1). Catalysed by L-asparaginase: Pecwa_2265, Pecwa_3314; L-asparaginase / beta-aspartyl-peptidase: Pecwa_4403.
* L-Asparagine <=> L-Aspartate. ATP + L-Aspartate + L-Glutamine + H2O <=> AMP + Diphosphate + L-Asparagine + L-Glutamate (R00578, EC 6.3.5.4). Catalysed by asparagine synthase (glutamine-hydrolysing): Pecwa_3131.
* ITP <=> IDP. ITP + H2O <=> IDP + Orthophosphate (R00719, EC 3.6.1.73). Catalysed by inosine/xanthosine triphosphatase: Pecwa_3869.
* ITP <=> IMP. ITP + H2O <=> IMP + Diphosphate (R00720, EC 3.6.1.66). Catalysed by XTP/dITP diphosphohydrolase: Pecwa_3611; nucleoside triphosphate diphosphatase: Pecwa_3547.
* ITP <=> IDP. ATP + IDP <=> ADP + ITP (R00722, EC 2.7.4.6). Catalysed by nucleoside-diphosphate kinase: Pecwa_1254.
* Ethanol <=> Acetaldehyde. Ethanol + NADP+ <=> Acetaldehyde + NADPH + H+ (R00746, EC 1.1.1.2). Catalysed by alcohol/geraniol dehydrogenase (NADP+): Pecwa_1292.
* Ethanol <=> Acetaldehyde. Ethanol + NAD+ <=> Acetaldehyde + NADH + H+ (R00754, EC 1.1.1.1). Catalysed by S-(hydroxymethyl)glutathione dehydrogenase / alcohol dehydrogenase: Pecwa_1938; acetaldehyde dehydrogenase / alcohol dehydrogenase: Pecwa_2284; alcohol dehydrogenase, propanol-preferring: Pecwa_1288.
* D-Ribose <=> D-Ribose 5-phosphate. ATP + D-Ribose <=> ADP + D-Ribose 5-phosphate (R01051, EC 2.7.1.15). Catalysed by ribokinase: Pecwa_3718, Pecwa_4124, Pecwa_4524.
* ADP-ribose <=> D-Ribose 5-phosphate. ADP-ribose + H2O <=> AMP + D-Ribose 5-phosphate (R01054, EC 3.6.1.13, 3.6.1.-). Catalysed by ADP-ribose diphosphatase: Pecwa_0324; ADP compounds hydrolase: Pecwa_4068.
* Butanal <=> Butanoyl-CoA. Butanal + CoA + NAD+ <=> Butanoyl-CoA + NADH + H+ (R01172, EC 1.2.1.10). Catalysed by acetaldehyde dehydrogenase / alcohol dehydrogenase: Pecwa_2284.
* O-Acetyl-L-homoserine <=> L-Homocysteine. O-Acetyl-L-homoserine + Hydrogen sulfide <=> L-Homocysteine + Acetate (R01287, EC 2.5.1.49). Catalysed by O-acetylhomoserine (thiol)-lyase: Pecwa_0929.
* 2-Oxosuccinamate <=> Oxaloacetate. 2-Oxosuccinamate + H2O <=> Oxaloacetate + Ammonia (R00348, EC 3.5.1.3). Catalysed by omega-amidase: Pecwa_3459.
* Phenyllactate <=> Phenylpyruvate. Phenyllactate + NAD+ <=> Phenylpyruvate + NADH + H+ (R01370, EC 1.1.1.237). Catalysed by hydroxycarboxylate dehydrogenase B: Pecwa_1798, Pecwa_2132.
* Phenyllactate <=> Phenylpyruvate. Phenyllactate + NADP+ <=> Phenylpyruvate + NADPH + H+ (R01371, EC 1.1.1.237). Catalysed by hydroxycarboxylate dehydrogenase B: Pecwa_1798, Pecwa_2132.
* Acyl-[acyl-carrier protein] <=> trans-2,3-Dehydroacyl-[acyl-carrier protein]. Acyl-[acyl-carrier protein] + NADP+ <=> trans-2,3-Dehydroacyl-[acyl-carrier protein] + NADPH + H+ (R01404, EC 1.3.1.10). Catalysed by enoyl-[acyl-carrier protein] reductase I: Pecwa_2618.
* 1,4-beta-D-Xylan <=> D-Xylose. D-Xylose + 1,4-beta-D-Xylan <=> 1,4-beta-D-Xylan + H2O (R01433, EC 3.2.1.37). Catalysed by xylan 1,4-beta-xylosidase: Pecwa_2504.
* D-Xylonate <=> 2-Dehydro-3-deoxy-D-xylonate. D-Xylonate <=> 2-Dehydro-3-deoxy-D-xylonate + H2O (R02429, EC 4.2.1.82). Catalysed by xylonate dehydratase: Pecwa_3704.
* 2-Dehydro-3-deoxy-D-xylonate <=> Pyruvate. 2-Dehydro-3-deoxy-D-xylonate <=> Pyruvate + Glycolaldehyde (R01782, EC 4.1.2.28). Catalysed by 2-dehydro-3-deoxy-D-pentonate aldolase: Pecwa_3705.
* D-Xylose <=> D-Xylulose (R01432, EC 5.3.1.5). Catalysed by xylose isomerase: Pecwa_4437.
* Cob(I)alamin <=> Cobamide coenzyme. ATP + Cob(I)alamin <=> Triphosphate + Cobamide coenzyme (R01492, EC 2.5.1.17). Catalysed by cob(I)alamin adenosyltransferase: Pecwa_2312.
* Deoxycytidine <=> dCMP. dCMP + H2O <=> Deoxycytidine + Orthophosphate (R01664, EC 3.1.3.5, 3.1.3.89). Catalysed by 5'-deoxynucleotidase: Pecwa_1489; 5'-nucleotidase / UDP-sugar diphosphatase: Pecwa_3228.
